pfal_PDHapi_KO (Chenmengpin/computational-biology): Folate Biosynthesis
Organism: Plasmodium falciparum 3D7
22 reactions and 14 genes.

1. folylpolyglutamatesynthetase
   4 ATP + 4 L-Glutamate + 5,6,7,8-Tetrahydrofolate → pentaglutamylfolate(THF) + 4 ADP + 4 H+ + 4 Phosphate  (cytosol)
   Genes: DHFS-FPGS [PF3D7_1324800]

2. glycinehydroxymethyltransferase,reversible, EC 2.1.2.1
   L-Serine + 5,6,7,8-Tetrahydrofolate ⇌ Glycine + H2O + 5,10-Methylenetetrahydrofolate  (cytosol)
   Genes: PF3D7_1235600 or PF3D7_1456100

3. methylenetetrahydrofolatedehydrogenase(NADP), EC 1.5.1.5
   5,10-Methylenetetrahydrofolate + Nicotinamideadeninedinucleotidephosphate ⇌ 5,10-Methenyltetrahydrofolate + Nicotinamideadeninedinucleotidephosphate-reduced  (cytosol)
   Genes: PF3D7_0630700

4. methenyltetrahydrofolatecyclohydrolase
   H2O + 5,10-Methenyltetrahydrofolate → 10-Formyltetrahydrofolate + H+  (cytosol)
   Genes: PF3D7_0630700

5. Tetrahydrofolateaminomethyltransferase, EC 2.1.2.10
   H2O + 5,10-Methenyltetrahydrofolate → 5-Formyltetrahydrofolate + H+  (cytosol)
   Genes: GCVT [PF3D7_1365500] or PF3D7_1344000 or PF3D7_1452200

6. 5,10-methylenetetrahydrofolatereductase(NADPH), EC 1.5.1.20
   2 H+ + 5,10-Methylenetetrahydrofolate + Nicotinamideadeninedinucleotidephosphate-reduced → 5-Methyltetrahydrofolate + Nicotinamideadeninedinucleotidephosphate  (cytosol)

7. folylpolyglutamatesynthetase(5mthf)
   5-Methyltetrahydrofolate + 4 ATP + 4 L-Glutamate → Pentaglutamylfolate(5-methyl-THF) + 4 ADP + 4 H+ + 4 Phosphate  (cytosol)
   Genes: DHFS-FPGS [PF3D7_1324800]

8. 5,10-methylenetetrahydrofolatereductase(NADH), EC 1.5.1.20
   2 H+ + 5,10-Methylenetetrahydrofolate + Nicotinamideadeninedinucleotide-reduced → 5-Methyltetrahydrofolate + Nicotinamideadeninedinucleotide  (cytosol)

9. thymidylatesynthase, EC 2.1.1.45
   dUMP + 5,10-Methylenetetrahydrofolate → 7,8-Dihydrofolate + dTMP  (cytosol)
   Genes: DHFR-TS [PF3D7_0417200]

10. glycinehydroxymethyltransferase,reversible,apicoplast
   L-Serine + 5,6,7,8-Tetrahydrofolate ⇌ Glycine + H2O + 5,10-Methylenetetrahydrofolate  (chloroplast)
   Genes: PF3D7_1456100 or PF3D7_1235600

11. glycinehydroxymethyltransferase,reversible,mitochondrial, EC 2.1.2.1
   L-Serine + 5,6,7,8-Tetrahydrofolate ⇌ Glycine + H2O + 5,10-Methylenetetrahydrofolate  (mitochondrion)
   Genes: PF3D7_1235600 or PF3D7_1456100

12. glycinecleavagesystem,mitochondrial, EC 1.4.4.2, 1.8.1.4, 2.1.2.10
   Glycine + Nicotinamideadeninedinucleotide + 5,6,7,8-Tetrahydrofolate → CO2 + 5,10-Methylenetetrahydrofolate + Nicotinamideadeninedinucleotide-reduced + Ammonium  (mitochondrion)
   Genes: GCVH [PF3D7_1132900] and LPD1 [PF3D7_1232200] and (GCVT [PF3D7_1365500] or PF3D7_1452200)

13. GTPcyclohydrolaseI, EC 3.5.4.16
   GTP + H2O → 2-Amino-4-hydroxy-6-(erythro-1,2,3-trihydroxypropyl)dihydropteridinetriphosphate + Formate + H+  (cytosol)
   Genes: GCH1 [PF3D7_1224000]

14. alkalinephosphatase(Dihydroneopterin), EC 3.1.3.1
   2-Amino-4-hydroxy-6-(erythro-1,2,3-trihydroxypropyl)dihydropteridinetriphosphate + 3 H2O → Dihydroneopterin + 2 H+ + 3 Phosphate  (cytosol)
   Genes: HAD3 [PF3D7_1226100]

15. 6-pyruvoyltetrahydropterinsynthase, EC 4.2.3.12
   2-Amino-4-hydroxy-6-(erythro-1,2,3-trihydroxypropyl)dihydropteridinetriphosphate → 6-Pyruvoyl-5,6,7,8-tetrahydropterin + Inorganictriphosphate  (cytosol)
   Genes: PTPS [PF3D7_0628000]

16. 6-pyruvoyltetrahydropterinsynthase(6hmhptforming)
   2-Amino-4-hydroxy-6-(erythro-1,2,3-trihydroxypropyl)dihydropteridinetriphosphate + H2O → 6-hydroxymethyldihydropterin + Glycolaldehyde + Inorganictriphosphate  (cytosol)
   Genes: PTPS [PF3D7_0628000]

17. 6-hydroxymethyl-dihydropterinpyrophosphokinase, EC 2.7.6.3
   6-hydroxymethyldihydropterin + ATP → 6-hydroxymethyl-dihydropterinpyrophosphate + AMP + H+  (cytosol)
   Genes: PPPK-DHPS [PF3D7_0810800]

18. dihydropteroatesynthase, EC 2.5.1.15
   4-Aminobenzoate + 6-hydroxymethyl-dihydropterinpyrophosphate → Dihydropteroate + Diphosphate  (cytosol)
   Genes: PPPK-DHPS [PF3D7_0810800]

19. dihydrofolatesynthase, EC 6.3.2.12, 6.3.2.17
   ATP + Dihydropteroate + L-Glutamate → ADP + 7,8-Dihydrofolate + H+ + Phosphate  (cytosol)
   Genes: DHFS-FPGS [PF3D7_1324800]

20. 6-pyruvoyltetrahydropterinsynthase(2ahhmpforming)
   2-Amino-4-hydroxy-6-(erythro-1,2,3-trihydroxypropyl)dihydropteridinetriphosphate + H2O → 2-Amino-4-hydroxy-6-hydroxymethyl-7,8-dihydropteridine + Glycolaldehyde + Inorganictriphosphate  (cytosol)
   Genes: PTPS [PF3D7_0628000]

21. 2-amino-4-hydroxy-6-hydroxymethyldihydropteridinediphosphokinase
   2-Amino-4-hydroxy-6-hydroxymethyl-7,8-dihydropteridine + ATP → 2-Amino-4-hydroxy-6-hydroxymethyl-7,8-dihydropteridinediphosphate + AMP + H+  (cytosol)
   Genes: PPPK-DHPS [PF3D7_0810800]

22. dihydropteroatesynthase, EC 2.5.1.15
   2-Amino-4-hydroxy-6-hydroxymethyl-7,8-dihydropteridinediphosphate + 4-Aminobenzoate → Dihydropteroate + Diphosphate  (cytosol)
   Genes: PPPK-DHPS [PF3D7_0810800]